SRR9205563.asm1 (Gibbons-Lab/2021_microbiome_course_data): Cell Envelope Biosynthesis
Organism: an organism or community that the file does not name
44 reactions and 32 genes.
The model file names no subsystems; reactions are grouped by the subsystem or pathway that their identifiers have in BiGG, VMH, KEGG or MetaCyc, so a group may be only a fragment of its pathway.

1. 3-hydroxyacyl-[acyl-carrier-protein] dehydratase (n-C8:0), EC 2.3.1.-, 2.3.1.85, 2.3.1.86, 4.2.1.58, 4.2.1.59, 4.2.1.61
   (R)-3-Hydroxyoctanoyl-[acyl-carrier protein] => H2O + Trans-Oct-2-enoyl-[acyl-carrier protein]  (cytosol)
   Genes: k141_111_133

2. Enoyl-[acyl-carrier-protein] reductase (NADH) (n-C8:0), EC 2.3.1.-
   H+ + NADH + Trans-Oct-2-enoyl-[acyl-carrier protein] => NAD+ + Octanoyl-ACP (n-C8:0ACP)  (cytosol)
   Genes: k141_104_44

3. Fatty-acyl-ACP hydrolase, EC 3.1.2.21
   H2O + Octanoyl-ACP (n-C8:0ACP) => Acyl carrier protein + H+ + Octanoate (n-C8:0)  (cytosol)

4. Acyl-[acyl-carrier-protein] synthetase  (n-C14:1), EC 6.2.1.20
   Acyl carrier protein + ATP + Tetradecenoate (n-C14:1) => AMP + Diphosphate + Cis-tetradec-7-enoyl-[acyl-carrier protein] (n-C14:1)  (cytosol)
   Genes: k141_123_59 or k141_72_124 or (k141_123_59 and k141_28_203)

5. Acyl-[acyl-carrier-protein] synthetase  (n-C16:1)
   Acyl carrier protein + ATP + Hexadecenoate (n-C16:1) => AMP + Cis-hexadec-9-enoyl-[acyl-carrier protein] (n-C16:1) + Diphosphate  (cytosol)
   Genes: k141_123_59 or k141_72_124 or (k141_123_59 and k141_28_203)

6. Acyl-[acyl-carrier-protein] synthetase  (n-C12:0), EC 6.2.1.
   Acyl carrier protein + ATP + Dodecanoate (n-C12:0) => AMP + Dodecanoyl-ACP (n-C12:0ACP) + Diphosphate  (cytosol)
   Genes: k141_123_59 or k141_72_124 or (k141_123_59 and k141_28_203)

7. Acyl-[acyl-carrier-protein] synthetase  (n-C8:0), EC 6.2.1.
   Acyl carrier protein + ATP + Octanoate (n-C8:0) => AMP + Octanoyl-ACP (n-C8:0ACP) + Diphosphate  (cytosol)
   Genes: k141_123_59 or k141_72_124 or (k141_123_59 and k141_28_203)

8. D-alanine-D-alanine ligase (reversible), EC 6.3.2.4
   2 D-Alanine + ATP <=> ADP + D-Alanyl-D-alanine + H+ + Phosphate  (cytosol)
   Genes: k141_121_39 or k141_130_92 or k141_69_120

9. UDP-N-acetylmuramoyl-L-alanyl-D-glutamyl-meso-2,6-diaminopimeloyl-D-alanyl-D-alanine synthetase, EC 6.3.2.10
   D-Alanyl-D-alanine + ATP + UDP-N-acetylmuramoyl-L-alanyl-D-gamma-glutamyl-meso-2,6-diaminopimelate => ADP + H+ + Phosphate + UDP-N-acetylmuramoyl-L-alanyl-D-glutamyl-meso-2,6-diaminopimeloyl-D-alanyl-D-alanine  (cytosol)
   Genes: k141_82_141

10. Phospho-N-acetylmuramoyl-pentapeptide-transferase (meso-2,6-diaminopimelate), EC 2.7.8.13
   Undecaprenyl phosphate + UDP-N-acetylmuramoyl-L-alanyl-D-glutamyl-meso-2,6-diaminopimeloyl-D-alanyl-D-alanine => Undecaprenyl-diphospho-N-acetylmuramoyl-L-alanyl-D-glutamyl-meso-2,6-diaminopimeloyl-D-alanyl-D-alanine + UMP  (cytosol)
   Genes: k141_79_21

11. UDP-N-acetylglucosamine-N-acetylmuramyl-(pentapeptide)pyrophosphoryl-undecaprenol N-acetylglucosamine transferase, EC 2.4.1.227
   UDP-N-acetyl-D-glucosamine + Undecaprenyl-diphospho-N-acetylmuramoyl-L-alanyl-D-glutamyl-meso-2,6-diaminopimeloyl-D-alanyl-D-alanine => H+ + Undecaprenyl-diphospho-N-acetylmuramoyl-(N-acetylglucosamine)-L-ala-D-glu-meso-2,6-diaminopimeloyl-D-ala-D-ala + UDP  (cytosol)
   Genes: k141_79_25

12. Fatty-acid-CoA ligase (decanoate transport via vectoral Co-A coupling)
   ATP [cytosol] + CoA [cytosol] + Decanoate (n-C10:0) [periplasm] + H+ [periplasm] => AMP [cytosol] + Decanoyl-CoA (n-C10:0CoA) [cytosol] + H+ [cytosol] + Diphosphate [cytosol]
   Genes: k141_18_76 or k141_48_48 or k141_72_124 or k141_97_23

13. Fatty-acid-CoA thioesterase (decanoate), EC 3.1.2.2
   Decanoyl-CoA (n-C10:0CoA) + H2O => CoA + Decanoate (n-C10:0) + H+  (cytosol)

14. Fatty-acid-CoA ligase (dodecanoate transport via vectoral Co-A coupling)
   ATP [cytosol] + CoA [cytosol] + Dodecanoate (n-C12:0) [periplasm] + H+ [periplasm] => AMP [cytosol] + Dodecanoyl-CoA (n-C12:0CoA) [cytosol] + H+ [cytosol] + Diphosphate [cytosol]
   Genes: k141_18_76 or k141_48_48 or k141_72_124 or k141_97_23

15. Fatty-acid-CoA thioesterase (dodecanoate), EC 3.1.2.2
   Dodecanoyl-CoA (n-C12:0CoA) + H2O => CoA + Dodecanoate (n-C12:0) + H+  (cytosol)

16. Fatty-acid-CoA ligase (tetradecanoate transport via vectoral Co-A coupling)
   ATP [cytosol] + CoA [cytosol] + H+ [periplasm] + Tetradecanoate (n-C14:0) [periplasm] => AMP [cytosol] + H+ [cytosol] + Diphosphate [cytosol] + Tetradecanoyl-CoA (n-C14:0CoA) [cytosol]
   Genes: k141_18_76 or k141_48_48 or k141_72_124 or k141_97_23

17. Fatty-acid-CoA thioesterase (tetradecanoate), EC 3.1.2.2
   H2O + Tetradecanoyl-CoA (n-C14:0CoA) => CoA + H+ + Tetradecanoate (n-C14:0)  (cytosol)

18. Fatty-acid-CoA ligase (tetradecenoate transport via vectoral Co-A coupling)
   ATP [cytosol] + CoA [cytosol] + H+ [periplasm] + Tetradecenoate (n-C14:1) [periplasm] => AMP [cytosol] + H+ [cytosol] + Diphosphate [cytosol] + Tetradecenoyl-CoA (n-C14:1CoA) [cytosol]
   Genes: k141_18_76 or k141_48_48 or k141_72_124 or k141_97_23

19. Fatty-acid-CoA thioesterase (tetradecenoate)
   H2O + Tetradecenoyl-CoA (n-C14:1CoA) => CoA + H+ + Tetradecenoate (n-C14:1)  (cytosol)

20. Fatty-acid-CoA ligase (hexadecanoate transport via vectoral Co-A coupling)
   ATP [cytosol] + CoA [cytosol] + H+ [periplasm] + Hexadecanoate (n-C16:0) [periplasm] => AMP [cytosol] + H+ [cytosol] + Palmitoyl-CoA (n-C16:0CoA) [cytosol] + Diphosphate [cytosol]
   Genes: k141_18_76 or k141_48_48 or k141_72_124 or k141_97_23

21. Fatty-acid-CoA thioesterase (hexadecanoate), EC 3.1.2.2, 3.1.2.22
   H2O + Palmitoyl-CoA (n-C16:0CoA) => CoA + H+ + Hexadecanoate (n-C16:0)  (cytosol)

22. Fatty-acid-CoA ligase (hexadecenoate transport via vectoral Co-A coupling)
   ATP [cytosol] + CoA [cytosol] + H+ [periplasm] + Hexadecenoate (n-C16:1) [periplasm] => AMP [cytosol] + H+ [cytosol] + Hexadecenoyl-CoA (n-C16:1CoA) [cytosol] + Diphosphate [cytosol]
   Genes: k141_18_76 or k141_48_48 or k141_72_124 or k141_97_23

23. Fatty-acid-CoA thioesterase (hexadecenoate)
   H2O + Hexadecenoyl-CoA (n-C16:1CoA) => CoA + H+ + Hexadecenoate (n-C16:1)  (cytosol)

24. Fatty-acid-CoA ligase (octadecanoate transport via vectoral Co-A coupling)
   ATP [cytosol] + CoA [cytosol] + H+ [periplasm] + Octadecanoate (n-C18:0) [periplasm] => AMP [cytosol] + H+ [cytosol] + Diphosphate [cytosol] + Stearoyl-CoA (n-C18:0CoA) [cytosol]
   Genes: k141_18_76 or k141_48_48 or k141_72_124 or k141_97_23

25. Fatty-acid-CoA thioesterase (octadecanoate), EC 3.1.2.2
   H2O + Stearoyl-CoA (n-C18:0CoA) => CoA + H+ + Octadecanoate (n-C18:0)  (cytosol)

26. Fatty-acid-CoA ligase (octadecenoate transport via vectoral Co-A coupling)
   ATP [cytosol] + CoA [cytosol] + H+ [periplasm] + Octadecenoate (n-C18:1) [periplasm] => AMP [cytosol] + H+ [cytosol] + Octadecenoyl-CoA (n-C18:1CoA) [cytosol] + Diphosphate [cytosol]
   Genes: k141_18_76 or k141_48_48 or k141_72_124 or k141_97_23

27. Fatty-acid-CoA ligase (hexanoate transport via vectoral Co-A coupling)
   ATP [cytosol] + CoA [cytosol] + H+ [periplasm] + Hexanoate (n-C6:0) [periplasm] => AMP [cytosol] + H+ [cytosol] + Hexanoyl-CoA (n-C6:0CoA) [cytosol] + Diphosphate [cytosol]
   Genes: k141_18_76 or k141_48_48 or k141_72_124 or k141_97_23

28. Fatty-acid-CoA thioesterase (hexanoate)
   H2O + Hexanoyl-CoA (n-C6:0CoA) => CoA + H+ + Hexanoate (n-C6:0)  (cytosol)

29. Fatty-acid-CoA ligase (octanoate transport via vectoral Co-A coupling)
   ATP [cytosol] + CoA [cytosol] + H+ [periplasm] + Octanoate (n-C8:0) [periplasm] => AMP [cytosol] + H+ [cytosol] + Octanoyl-CoA (n-C8:0CoA) [cytosol] + Diphosphate [cytosol]
   Genes: k141_18_76 or k141_48_48 or k141_72_124 or k141_97_23

30. Glucosamine-1-phosphate N-acetyltransferase, EC 2.3.1.157, 2.3.1.4
   Acetyl-CoA + D-Glucosamine 1-phosphate => N-Acetyl-D-glucosamine 1-phosphate + CoA + H+  (cytosol)
   Genes: k141_48_23 or k141_69_108 or k141_9_23

31. UDP-N-acetylglucosamine diphosphorylase, EC 2.7.7.23
   N-Acetyl-D-glucosamine 1-phosphate + H+ + UTP => Diphosphate + UDP-N-acetyl-D-glucosamine  (cytosol)
   Genes: k141_48_23 or k141_69_108 or k141_9_23

32. UDP-N-acetylglucosamine 1-carboxyvinyltransferase, EC 2.5.1.7
   Phosphoenolpyruvate + UDP-N-acetyl-D-glucosamine => Phosphate + UDP-N-acetyl-3-O-(1-carboxyvinyl)-D-glucosamine  (cytosol)
   Genes: k141_130_46

33. UDP-N-acetylenolpyruvoylglucosamine reductase, EC 1.3.1.98
   H+ + NADPH + UDP-N-acetyl-3-O-(1-carboxyvinyl)-D-glucosamine => NADP+ + UDP-N-acetylmuramate  (cytosol)
   Genes: k141_69_12

34. UDP-N-acetylmuramoyl-L-alanine synthetase, EC 6.3.2.8
   L-Alanine + ATP + UDP-N-acetylmuramate => ADP + H+ + Phosphate + UDP-N-acetylmuramoyl-L-alanine  (cytosol)
   Genes: k141_79_23 or k141_79_27

35. UDP-N-acetylmuramoyl-L-alanyl-D-glutamate synthetase, EC 6.3.2.9
   ATP + D-Glutamate + UDP-N-acetylmuramoyl-L-alanine => ADP + H+ + Phosphate + UDP-N-acetylmuramoyl-L-alanyl-D-glutamate  (cytosol)
   Genes: k141_79_23

36. UDP-N-acetylmuramoyl-L-alanyl-D-glutamyl-meso-2,6-diaminopimelate synthetase, EC 6.3.2.13
   Meso-2,6-Diaminoheptanedioate + ATP + UDP-N-acetylmuramoyl-L-alanyl-D-glutamate => ADP + H+ + Phosphate + UDP-N-acetylmuramoyl-L-alanyl-D-gamma-glutamyl-meso-2,6-diaminopimelate  (cytosol)
   Genes: k141_79_20

37. UTP-glucose-1-phosphate uridylyltransferase (irreversible), EC 2.7.7.64, 2.7.7.9
   D-Glucose 1-phosphate + H+ + UTP => Diphosphate + UDPglucose  (cytosol)
   Genes: k141_48_10 or k141_9_23

38. Glutamine-fructose-6-phosphate transaminase, EC 2.6.1.16
   D-Fructose 6-phosphate + L-Glutamine => D-Glucosamine 6-phosphate + L-Glutamate  (cytosol)
   Genes: k141_49_49

39. Phosphoglucosamine mutase, EC 5.4.2.10
   D-Glucosamine 1-phosphate <=> D-Glucosamine 6-phosphate  (cytosol)
   Genes: k141_104_37 or k141_71_7

40. Glutamate racemase, EC 5.1.1.3
   D-Glutamate <=> L-Glutamate  (cytosol)
   Genes: k141_121_30

41. Mannose-1-phosphate guanylyltransferase (GDP), EC 2.7.7.22
   GDP + H+ + D-Mannose 1-phosphate => GDP-D-mannose + Phosphate  (cytosol)
   Genes: k141_48_10 or k141_49_45 or k141_97_22

42. Myo-inositol 1-phosphatase, EC 3.1.3.25
   H2O + 1D-myo-Inositol 1-phosphate => Myo-Inositol + Phosphate  (cytosol)
   Genes: k141_97_42

43. Undecaprenyl-diphosphatase
   H2O + Undecaprenyl diphosphate => H+ + Phosphate + Undecaprenyl phosphate  (cytosol)
   Genes: k141_42_46 or k141_46_9

44. Undecaprenyl-diphosphatase (periplasm)
   H2O + Undecaprenyl diphosphate => H+ + Phosphate + Undecaprenyl phosphate  (extracellular space)
   Genes: k141_42_46